Carbon metabolism - Massilia sp. WG5
KEGG pathway masw01200
Organism: Massilia sp. WG5 (Prokaryotes > Bacteria > Betaproteobacteria > Massilia)
Projected from a reference pathway through KEGG orthologs, so not all of it need apply to this organism.
Class: Pathway map

Carbon metabolism is the most basic aspect of life. This map presents an overall view of central carbon metabolism, where the number of carbons is shown for each compound denoted by a circle, excluding a cofactor (CoA, CoM, THF, or THMPT) that is replaced by an asterisk. The map contains carbon utilization pathways of glycolysis (map00010), pentose phosphate pathway (map00030), and citrate cycle (map00020), and six known carbon fixation pathways (map00710 and map00720) as well as some pathways of methane metabolism (map00680). The six carbon fixation pathways are: (1) reductive pentose phosphate cycle (Calvin cycle) in plants and cyanobacteria that perform oxygenic photosynthesis, (2) reductive citrate cycle in photosynthetic green sulfur bacteria and some chemolithoautotrophs, (3) 3-hydroxypropionate bi-cycle in photosynthetic green nonsulfur bacteria, two variants of 4-hydroxybutyrate pathways in Crenarchaeota called (4) hydroxypropionate-hydroxybutyrate cycle and (5) dicarboxylate-hydroxybutyrate cycle, and (6) reductive acetyl-CoA pathway in methanogenic bacteria.

## Glycolysis (Embden-Meyerhof pathway), glucose => pyruvate (module M00001, complete in this genome)
(1) alpha-D-Glucose => alpha-D-Glucose 6-phosphate. ATP + alpha-D-Glucose <=> ADP + alpha-D-Glucose 6-phosphate (R01786, EC 2.7.1.2). Catalysed by glucokinase: AM586_06685, AM586_15725, AM586_23255, AM586_23275.
(2) alpha-D-Glucose 6-phosphate <=> D-Fructose 6-phosphate (R13199, EC 5.3.1.9). Catalysed by glucose-6-phosphate isomerase: AM586_21960.
(3) D-Fructose 6-phosphate => D-Fructose 1,6-bisphosphate. ATP + D-Fructose 6-phosphate <=> ADP + D-Fructose 1,6-bisphosphate (R00756, EC 2.7.1.11). Catalysed by ATP-dependent phosphofructokinase / diphosphate-dependent phosphofructokinase: AM586_13910.
(4) D-Fructose 1,6-bisphosphate <=> Glycerone phosphate + D-Glyceraldehyde 3-phosphate (R01068, EC 4.1.2.13). Catalysed by fructose-bisphosphate aldolase, class II: AM586_25290.
(5) Glycerone phosphate <=> D-Glyceraldehyde 3-phosphate. D-Glyceraldehyde 3-phosphate <=> Glycerone phosphate (R01015, EC 5.3.1.1). Catalysed by triosephosphate isomerase (TIM): AM586_19925.
(6) D-Glyceraldehyde 3-phosphate <=> 3-Phospho-D-glyceroyl phosphate. D-Glyceraldehyde 3-phosphate + Orthophosphate + NAD+ <=> 3-Phospho-D-glyceroyl phosphate + NADH + H+ (R01061, EC 1.2.1.12). Catalysed by glyceraldehyde 3-phosphate dehydrogenase (phosphorylating): gapA (AM586_06605).
(7) 3-Phospho-D-glyceroyl phosphate <=> 3-Phospho-D-glycerate. ATP + 3-Phospho-D-glycerate <=> ADP + 3-Phospho-D-glyceroyl phosphate (R01512, EC 2.7.2.3). Catalysed by phosphoglycerate kinase: AM586_25300.
(8) 3-Phospho-D-glycerate <=> 2-Phospho-D-glycerate. 2-Phospho-D-glycerate <=> 3-Phospho-D-glycerate (R01518, EC 5.4.2.11). Catalysed by 2,3-bisphosphoglycerate-dependent phosphoglycerate mutase: gpmA (AM586_02035); 2,3-bisphosphoglycerate-dependent phosphoglycerate mutase: AM586_05080.
(9) 2-Phospho-D-glycerate <=> Phosphoenolpyruvate. 2-Phospho-D-glycerate <=> Phosphoenolpyruvate + H2O (R00658, EC 4.2.1.11). Catalysed by enolase 1/2/3: eno (AM586_21515).
(10) Phosphoenolpyruvate => Pyruvate. ATP + Pyruvate <=> ADP + Phosphoenolpyruvate (R00200, EC 2.7.1.40). Catalysed by pyruvate kinase: AM586_12100, AM586_14115, AM586_25295.

## Citrate cycle (TCA cycle, Krebs cycle) (module M00009, complete in this genome)
(1) Acetyl-CoA + Oxaloacetate <=> Citrate. Citrate + CoA <=> Acetyl-CoA + H2O + Oxaloacetate (R00351, EC 2.3.3.1, 2.3.3.5). Catalysed by citrate synthase: gltA (AM586_20775), AM586_27395; 2-methylcitrate synthase: AM586_08950.
(2) Citrate => Isocitrate. Citrate <=> cis-Aconitate + H2O (R01325, EC 4.2.1.3). Catalysed by aconitate hydratase: acnA (AM586_20825). Then: Isocitrate <=> cis-Aconitate + H2O (R01900, EC 4.2.1.3). Catalysed by aconitate hydratase: acnA. Alternatively: Citrate <=> Isocitrate (R01324, EC 4.2.1.3). Catalysed by aconitate hydratase: acnA.
(3) Isocitrate => 2-Oxoglutarate. Isocitrate + NADP+ <=> Oxalosuccinate + NADPH + H+ (R01899, EC 1.1.1.42). Catalysed by isocitrate dehydrogenase: AM586_00985, AM586_08855. Then: Oxalosuccinate <=> 2-Oxoglutarate + CO2 (R00268, EC 1.1.1.42). Catalysed by isocitrate dehydrogenase: AM586_00985, AM586_08855. Alternatively: Isocitrate + NADP+ <=> 2-Oxoglutarate + CO2 + NADPH + H+ (R00267, EC 1.1.1.42). Catalysed by isocitrate dehydrogenase: AM586_00985, AM586_08855.
(4) 2-Oxoglutarate + Enzyme N6-(lipoyl)lysine => [Dihydrolipoyllysine-residue succinyltransferase] S-succinyldihydrolipoyllysine. 2-Oxoglutarate + Thiamin diphosphate <=> 3-Carboxy-1-hydroxypropyl-ThPP + CO2 (R00621, EC 1.2.4.2). Catalysed by 2-oxoglutarate dehydrogenase E1 component: sucA (AM586_20625). Then: 3-Carboxy-1-hydroxypropyl-ThPP + Enzyme N6-(lipoyl)lysine <=> [Dihydrolipoyllysine-residue succinyltransferase] S-succinyldihydrolipoyllysine + Thiamin diphosphate (R03316, EC 1.2.4.2). Catalysed by 2-oxoglutarate dehydrogenase E1 component: sucA. Alternatively: 2-Oxoglutarate + Enzyme N6-(lipoyl)lysine <=> [Dihydrolipoyllysine-residue succinyltransferase] S-succinyldihydrolipoyllysine + CO2 (R01700, EC 1.2.4.2). Catalysed by 2-oxoglutarate dehydrogenase E1 component: sucA.
(5) [Dihydrolipoyllysine-residue succinyltransferase] S-succinyldihydrolipoyllysine => Succinyl-CoA + Enzyme N6-(dihydrolipoyl)lysine. Succinyl-CoA + Enzyme N6-(dihydrolipoyl)lysine <=> CoA + [Dihydrolipoyllysine-residue succinyltransferase] S-succinyldihydrolipoyllysine (R02570, EC 2.3.1.61). Catalysed by 2-oxoglutarate dehydrogenase E2 component (dihydrolipoamide succinyltransferase): AM586_20620.
(6) Enzyme N6-(dihydrolipoyl)lysine => Enzyme N6-(lipoyl)lysine. Enzyme N6-(dihydrolipoyl)lysine + NAD+ <=> Enzyme N6-(lipoyl)lysine + NADH + H+ (R07618, EC 1.8.1.4). Catalysed by dihydrolipoyl dehydrogenase: AM586_00350, AM586_15560, AM586_20610, AM586_23090.
(7) Succinyl-CoA <=> Succinate. ATP + Succinate + CoA <=> ADP + Orthophosphate + Succinyl-CoA (R00405, EC 6.2.1.5). Catalysed by succinyl-CoA synthetase alpha subunit: AM586_25385; succinyl-CoA synthetase beta subunit: sucC (AM586_25390). Alternatively: Succinyl-CoA + Acetate <=> Acetyl-CoA + Succinate (R10343, EC 2.8.3.18). Catalysed by succinyl-CoA:acetate CoA-transferase: AM586_04090.
(8) Succinate <=> Fumarate. Quinone + Succinate <=> Hydroquinone + Fumarate (R02164, EC 1.3.5.1). Catalysed by succinate dehydrogenase flavoprotein subunit: AM586_20790; succinate dehydrogenase iron-sulfur subunit: sdhB (AM586_20785); succinate dehydrogenase cytochrome b subunit: AM586_20800; succinate dehydrogenase membrane anchor subunit: AM586_20795.
(9) Fumarate <=> (S)-Malate. (S)-Malate <=> Fumarate + H2O (R01082, EC 4.2.1.2). Catalysed by fumarate hydratase, class I: AM586_07030; fumarate hydratase, class II: AM586_07895.
(10) (S)-Malate <=> Oxaloacetate. (S)-Malate + NAD+ <=> Oxaloacetate + NADH + H+ (R00342, EC 1.1.1.37). Catalysed by malate dehydrogenase: AM586_20810.

## Methylcitrate cycle (module M00982, complete in this genome)
(1) Oxaloacetate + Propanoyl-CoA <=> 2-Methylcitrate. 2-Methylcitrate + CoA <=> Propanoyl-CoA + Oxaloacetate + H2O (R00931, EC 2.3.3.5). Catalysed by 2-methylcitrate synthase: AM586_08950.
(2) 2-Methylcitrate => 2-Methyl-trans-aconitate. 2-Methylcitrate <=> 2-Methyl-trans-aconitate + H2O (R11263, EC 4.2.1.117). Catalysed by 2-methylcitrate dehydratase (2-methyl-trans-aconitate forming): AM586_08960.
(3) 2-Methyl-trans-aconitate <=> (Z)-But-2-ene-1,2,3-tricarboxylate (R11264, EC 5.3.3.-). Catalysed by 2-methylaconitate isomerase: AM586_08965.
(4) (Z)-But-2-ene-1,2,3-tricarboxylate <=> (2S,3R)-3-Hydroxybutane-1,2,3-tricarboxylate. (2S,3R)-3-Hydroxybutane-1,2,3-tricarboxylate <=> (Z)-But-2-ene-1,2,3-tricarboxylate + H2O (R04425, EC 4.2.1.99). Catalysed by aconitate hydratase A / 2-methylisocitrate dehydratase: acnA.
(5) (2S,3R)-3-Hydroxybutane-1,2,3-tricarboxylate <=> Succinate. (2S,3R)-3-Hydroxybutane-1,2,3-tricarboxylate <=> Pyruvate + Succinate (R00409, EC 4.1.3.30). Catalysed by isocitrate/methylisocitrate lyase: AM586_16885, AM586_18995; methylisocitrate lyase: prpB (AM586_08945).
(6) Succinate <=> Fumarate. Reaction R02164 (AM586_20790, sdhB, AM586_20800, AM586_20795), as in step 8 of module M00009.
(7) Fumarate <=> (S)-Malate. Reaction R01082 (AM586_07030, AM586_07895), as in step 9 of module M00009.
(8) (S)-Malate <=> Oxaloacetate. Reaction R00342 (AM586_20810), as in step 10 of module M00009.

## Pentose phosphate pathway, non-oxidative phase, fructose-6P => ribose-5P (module M00007, complete in this genome)
(1) D-Fructose 6-phosphate + D-Glyceraldehyde 3-phosphate <=> D-Erythrose 4-phosphate + D-Xylulose 5-phosphate (R01067, EC 2.2.1.1). Catalysed by transketolase: AM586_06600, AM586_20935, AM586_20940.
(2) D-Erythrose 4-phosphate + D-Fructose 6-phosphate <=> Sedoheptulose 7-phosphate + D-Glyceraldehyde 3-phosphate. Sedoheptulose 7-phosphate + D-Glyceraldehyde 3-phosphate <=> D-Erythrose 4-phosphate + D-Fructose 6-phosphate (R08575, EC 2.2.1.2). Catalysed by transaldolase: AM586_22005.
(3) Sedoheptulose 7-phosphate + D-Glyceraldehyde 3-phosphate <=> D-Ribose 5-phosphate + D-Xylulose 5-phosphate (R01641, EC 2.2.1.1). Catalysed by transketolase: AM586_06600, AM586_20935, AM586_20940.
(4) D-Xylulose 5-phosphate <=> D-Ribulose 5-phosphate. D-Ribulose 5-phosphate <=> D-Xylulose 5-phosphate (R01529, EC 5.1.3.1). Catalysed by ribulose-phosphate 3-epimerase: AM586_04440.
(5) D-Ribulose 5-phosphate <=> D-Ribose 5-phosphate. D-Ribose 5-phosphate <=> D-Ribulose 5-phosphate (R01056, EC 5.3.1.6). Catalysed by ribose 5-phosphate isomerase A: AM586_21920.

## Glyoxylate cycle (module M00012, complete in this genome)
(1) Acetyl-CoA + Oxaloacetate <=> Citrate. Reaction R00351 (gltA, AM586_27395, AM586_08950), as in step 1 of module M00009.
(2) Citrate => cis-Aconitate. Reaction R01325 (acnA), as in step 2 of module M00009.
(3) cis-Aconitate => Isocitrate. Reaction R01900 (acnA), as in step 2 of module M00009.
(4) Isocitrate => Glyoxylate. Isocitrate <=> Succinate + Glyoxylate (R00479, EC 4.1.3.1). Catalysed by isocitrate/methylisocitrate lyase: AM586_16885, AM586_18995.
(5) Acetyl-CoA + Glyoxylate <=> (S)-Malate. (S)-Malate + CoA <=> Acetyl-CoA + H2O + Glyoxylate (R00472, EC 2.3.3.9). Catalysed by malate synthase: AM586_13830.
(6) (S)-Malate <=> Oxaloacetate. Reaction R00342 (AM586_20810), as in step 10 of module M00009.

## Glycine cleavage system (module M00621, complete in this genome)
(1) Glycine + Lipoylprotein <=> [Protein]-S8-aminomethyldihydrolipoyllysine + CO2 (R03425, EC 1.4.4.2). Catalysed by glycine cleavage system P protein (glycine dehydrogenase): AM586_17710.
(2) [Protein]-S8-aminomethyldihydrolipoyllysine + Tetrahydrofolate <=> Dihydrolipoylprotein + 5,10-Methylenetetrahydrofolate + Ammonia (R04125, EC 2.1.2.10). Catalysed by glycine cleavage system T protein (aminomethyltransferase): AM586_17700.
(3) Dihydrolipoylprotein => Lipoylprotein. Dihydrolipoylprotein + NAD+ <=> Lipoylprotein + NADH + H+ (R03815, EC 1.8.1.4). Catalysed by dihydrolipoyl dehydrogenase: AM586_00350, AM586_15560, AM586_20610, AM586_23090.
(4) From the substrate of step 2: Glycine + Tetrahydrofolate => Ammonia + 5,10-Methylenetetrahydrofolate. Glycine + Tetrahydrofolate + NAD+ <=> 5,10-Methylenetetrahydrofolate + Ammonia + CO2 + NADH + H+ (R01221, EC 1.4.1.27). Catalysed by glycine cleavage system P protein (glycine dehydrogenase): AM586_17710; dihydrolipoyl dehydrogenase: AM586_00350, AM586_15560, AM586_20610, AM586_23090; glycine cleavage system T protein (aminomethyltransferase): AM586_17700; glycine cleavage system H protein: AM586_17705.

## Serine biosynthesis, glycerate-3P => serine (module M00020, complete in this genome)
(1) 3-Phospho-D-glycerate => 3-Phosphonooxypyruvate. 3-Phospho-D-glycerate + NAD+ <=> 3-Phosphonooxypyruvate + NADH + H+ (R01513, EC 1.1.1.95). Catalysed by D-3-phosphoglycerate dehydrogenase / 2-oxoglutarate reductase: AM586_00210, AM586_07075, AM586_26430.
(2) 3-Phosphonooxypyruvate => O-Phospho-L-serine. O-Phospho-L-serine + 2-Oxoglutarate <=> 3-Phosphonooxypyruvate + L-Glutamate (R04173, EC 2.6.1.52). Catalysed by phosphoserine aminotransferase: AM586_08270.
(3) O-Phospho-L-serine => L-Serine. O-Phospho-L-serine + H2O <=> L-Serine + Orthophosphate (R00582, EC 3.1.3.3). Catalysed by phosphoserine phosphatase: AM586_13495.

## Cysteine biosynthesis, serine => cysteine (module M00021, complete in this genome)
(1) L-Serine => O-Acetyl-L-serine. L-Serine + Acetyl-CoA <=> O-Acetyl-L-serine + CoA (R00586, EC 2.3.1.30). Catalysed by serine O-acetyltransferase: AM586_11075, AM586_25810.
(2) O-Acetyl-L-serine + Hydrogen sulfide => L-Cysteine. O-Acetyl-L-serine + Hydrogen sulfide <=> L-Cysteine + Acetate (R00897, EC 2.5.1.47). Catalysed by cysteine synthase: AM586_25215.

## Phosphate acetyltransferase-acetate kinase pathway, acetyl-CoA => acetate (module M00579, complete in this genome)
(1) Acetyl-CoA <=> Acetyl phosphate. Acetyl-CoA + Orthophosphate <=> CoA + Acetyl phosphate (R00230, EC 2.3.1.8). Catalysed by phosphate acetyltransferase: AM586_09850.
(2) Acetyl phosphate <=> Acetate. ATP + Acetate <=> ADP + Acetyl phosphate (R00315, EC 2.7.2.1). Catalysed by acetate kinase: AM586_09855.

## Reductive pentose phosphate cycle (Calvin cycle) (module M00165, partly present)
(1) CO2 + D-Ribulose 1,5-bisphosphate => 3-Phospho-D-glycerate. Reaction R00024. No gene is listed for this step.
(2) 3-Phospho-D-glycerate <=> 3-Phospho-D-glyceroyl phosphate. Reaction R01512 (AM586_25300), as in step 7 of module M00001.
(3) 3-Phospho-D-glyceroyl phosphate <=> D-Glyceraldehyde 3-phosphate. Reaction R01061 (gapA), as in step 6 of module M00001.
(4) D-Glyceraldehyde 3-phosphate <=> Glycerone phosphate. Reaction R01015 (AM586_19925), as in step 5 of module M00001.
(5) D-Glyceraldehyde 3-phosphate + Glycerone phosphate <=> D-Fructose 1,6-bisphosphate. Reaction R01068 (AM586_25290), as in step 4 of module M00001.
(6) D-Fructose 1,6-bisphosphate => D-Fructose 6-phosphate. D-Fructose 1,6-bisphosphate + H2O <=> D-Fructose 6-phosphate + Orthophosphate (R00762, EC 3.1.3.11). Catalysed by fructose-1,6-bisphosphatase I: AM586_23545.
(7) D-Fructose 6-phosphate + D-Glyceraldehyde 3-phosphate <=> D-Erythrose 4-phosphate + D-Xylulose 5-phosphate. Reaction R01067 (AM586_06600, AM586_20935, AM586_20940), as in step 1 of module M00007.
(8) D-Erythrose 4-phosphate + Glycerone phosphate => Sedoheptulose 1,7-bisphosphate. Sedoheptulose 1,7-bisphosphate <=> Glycerone phosphate + D-Erythrose 4-phosphate (R01829, EC 4.1.2.13). Catalysed by fructose-bisphosphate aldolase, class II: AM586_25290.
(9) From the product of step 7: D-Erythrose 4-phosphate + D-Fructose 6-phosphate <=> Sedoheptulose 7-phosphate + D-Glyceraldehyde 3-phosphate. Reaction R08575 (AM586_22005), as in step 2 of module M00007.
(10) From the product of step 8: Sedoheptulose 1,7-bisphosphate => Sedoheptulose 7-phosphate. Reaction R01845. No gene is listed for this step.
(11) Sedoheptulose 7-phosphate + D-Glyceraldehyde 3-phosphate <=> D-Ribose 5-phosphate + D-Xylulose 5-phosphate. Reaction R01641 (AM586_06600, AM586_20935, AM586_20940), as in step 3 of module M00007.
(12) D-Ribose 5-phosphate <=> D-Ribulose 5-phosphate. Reaction R01056 (AM586_21920), as in step 5 of module M00007.
(13) From the product of step 11: D-Xylulose 5-phosphate <=> D-Ribulose 5-phosphate. Reaction R01529 (AM586_04440), as in step 4 of module M00007.
(14) D-Ribulose 5-phosphate => D-Ribulose 1,5-bisphosphate. Reaction R01523. No gene is listed for this step.

## Pentose phosphate pathway (Pentose phosphate cycle) (module M00004, partly present)
(1) beta-D-Glucose 6-phosphate => D-Glucono-1,5-lactone 6-phosphate. beta-D-Glucose 6-phosphate + NADP+ <=> D-Glucono-1,5-lactone 6-phosphate + NADPH + H+ (R02736, EC 1.1.1.363, 1.1.1.49). Catalysed by glucose-6-phosphate 1-dehydrogenase: AM586_16250, AM586_21975. Alternatively: beta-D-Glucose 6-phosphate + NAD+ <=> D-Glucono-1,5-lactone 6-phosphate + NADH + H+ (R10907, EC 1.1.1.363). Catalysed by glucose-6-phosphate 1-dehydrogenase: AM586_16250, AM586_21975.
(2) D-Glucono-1,5-lactone 6-phosphate => 6-Phospho-D-gluconate. Reaction R02035. No gene is listed for this step.
(3) 6-Phospho-D-gluconate => D-Ribulose 5-phosphate. Reaction R01528 or R10221. No gene is listed for this step.
(4) D-Ribulose 5-phosphate <=> D-Xylulose 5-phosphate. Reaction R01529 (AM586_04440), as in step 4 of module M00007.
(5) From the product of step 3: D-Ribulose 5-phosphate <=> D-Ribose 5-phosphate. Reaction R01056 (AM586_21920), as in step 5 of module M00007.
(6) D-Ribose 5-phosphate + D-Xylulose 5-phosphate <=> Sedoheptulose 7-phosphate + D-Glyceraldehyde 3-phosphate. Reaction R01641 (AM586_06600, AM586_20935, AM586_20940), as in step 3 of module M00007.
(7) Sedoheptulose 7-phosphate + D-Glyceraldehyde 3-phosphate <=> D-Erythrose 4-phosphate + D-Fructose 6-phosphate. Reaction R08575 (AM586_22005), as in step 2 of module M00007.
(8) D-Erythrose 4-phosphate + D-Xylulose 5-phosphate <=> D-Fructose 6-phosphate + D-Glyceraldehyde 3-phosphate. Reaction R01067 (AM586_06600, AM586_20935, AM586_20940), as in step 1 of module M00007.
(9) D-Fructose 6-phosphate <=> alpha-D-Glucose 6-phosphate. Reaction R13199 (AM586_21960), as in step 2 of module M00001.
(10) alpha-D-Glucose 6-phosphate <=> beta-D-Glucose 6-phosphate (R02739, EC 5.3.1.9). Catalysed by glucose-6-phosphate isomerase: AM586_21960.

## Formaldehyde assimilation, serine pathway (module M00346, partly present)
(1) Glycine => L-Serine. 5,10-Methylenetetrahydrofolate + Glycine + H2O <=> Tetrahydrofolate + L-Serine (R00945, EC 2.1.2.1). Catalysed by glycine hydroxymethyltransferase: glyA (AM586_09360).
(2) L-Serine => Hydroxypyruvate. L-Serine + Glyoxylate <=> Hydroxypyruvate + Glycine (R00588, EC 2.6.1.45). Catalysed by alanine-glyoxylate transaminase / serine-glyoxylate transaminase / serine-pyruvate transaminase: AM586_16390.
(3) Hydroxypyruvate => D-Glycerate. D-Glycerate + NAD+ <=> Hydroxypyruvate + NADH + H+ (R01388, EC 1.1.1.29). Catalysed by glycerate dehydrogenase: AM586_12110.
(4) D-Glycerate => 2-Phospho-D-glycerate. D-Glycerate + ATP <=> 2-Phospho-D-glycerate + ADP (R08572, EC 2.7.1.165). Catalysed by glycerate 2-kinase: AM586_12095, AM586_14110, AM586_23250.
(5) 2-Phospho-D-glycerate <=> Phosphoenolpyruvate. Reaction R00658 (eno), as in step 9 of module M00001.
(6) Phosphoenolpyruvate => Oxaloacetate. Orthophosphate + Oxaloacetate <=> H2O + Phosphoenolpyruvate + CO2 (R00345, EC 4.1.1.31). Catalysed by phosphoenolpyruvate carboxylase: AM586_10050.
(7) Oxaloacetate <=> (S)-Malate. Reaction R00342 (AM586_20810), as in step 10 of module M00009.
(8) (S)-Malate => L-Malyl-CoA. Reaction R01256. No gene is listed for this step.
(9) L-Malyl-CoA <=> Glyoxylate. Reaction R00473. No gene is listed for this step.
(10) Glyoxylate => Glycine. Reaction R00588 (AM586_16390), as in step 2 of module M00346.

## Photorespiration (module M00532, partly present)
(1) D-Ribulose 1,5-bisphosphate => 2-Phosphoglycolate + 3-Phospho-D-glycerate. Reaction R03140. No gene is listed for this step.
(2) 2-Phosphoglycolate => Glycolate. Reaction R01334. No gene is listed for this step.
(3) Glycolate + Oxygen => Glyoxylate + Hydrogen peroxide. Reaction R00475. No gene is listed for this step.
(4) Hydrogen peroxide => Oxygen. 2 Hydrogen peroxide <=> Oxygen + 2 H2O (R00009, EC 1.11.1.6). Catalysed by catalase: AM586_00225, AM586_03990, AM586_04290.
(5) From the product of step 3: Glyoxylate + L-Glutamate => 2-Oxoglutarate + Glycine. Glycine + 2-Oxoglutarate <=> Glyoxylate + L-Glutamate (R00372, EC 2.6.1.44). Catalysed by alanine-glyoxylate transaminase / serine-glyoxylate transaminase / serine-pyruvate transaminase: AM586_16390.
* Alternative to step 5: Glyoxylate => Glycine. L-Alanine + Glyoxylate <=> Pyruvate + Glycine (R00369, EC 2.6.1.44). Catalysed by alanine-glyoxylate transaminase / serine-glyoxylate transaminase / serine-pyruvate transaminase: AM586_16390.
(6) Glycine => L-Serine. Reaction R00945 (glyA), as in step 1 of module M00346.
(7) L-Serine + Glyoxylate => Hydroxypyruvate + Glycine. Reaction R00588 (AM586_16390), as in step 2 of module M00346.
(8) Hydroxypyruvate => D-Glycerate. Reaction R01388 (AM586_12110), as in step 3 of module M00346.
(9) D-Glycerate => 3-Phospho-D-glycerate. Reaction R01514. No gene is listed for this step.
(10) From the product of step 7: Glycine => Ammonia. Reaction R01221 (AM586_17710, AM586_00350, AM586_15560, AM586_20610, AM586_23090, AM586_17700, AM586_17705), as in step 4 of module M00621.

## Entner-Doudoroff pathway, glucose-6P => glyceraldehyde-3P + pyruvate (module M00008, partly present)
(1) beta-D-Glucose 6-phosphate => D-Glucono-1,5-lactone 6-phosphate. Reaction R02736 (AM586_16250, AM586_21975), as in step 1 of module M00004.
(2) D-Glucono-1,5-lactone 6-phosphate => 6-Phospho-D-gluconate. Reaction R02035. No gene is listed for this step.
(3) 6-Phospho-D-gluconate => 2-Dehydro-3-deoxy-6-phospho-D-gluconate. 6-Phospho-D-gluconate <=> 2-Dehydro-3-deoxy-6-phospho-D-gluconate + H2O (R02036, EC 4.2.1.12). Catalysed by phosphogluconate dehydratase: AM586_21955.
(4) 2-Dehydro-3-deoxy-6-phospho-D-gluconate <=> D-Glyceraldehyde 3-phosphate + Pyruvate (R05605, EC 4.1.2.14). Catalysed by 2-dehydro-3-deoxyphosphogluconate aldolase / (4S)-4-hydroxy-2-oxoglutarate aldolase: AM586_21950.

## Further reactions
* Acetyl-CoA => Malonyl-CoA. ATP + Acetyl-CoA + HCO3- <=> ADP + Orthophosphate + Malonyl-CoA (R00742, EC 6.4.1.2). Catalysed by acetyl-CoA carboxylase, biotin carboxylase subunit: AM586_24415; acetyl-CoA carboxylase carboxyl transferase subunit alpha: AM586_11130; acetyl-CoA carboxylase carboxyl transferase subunit beta: AM586_21155; acetyl-CoA carboxylase biotin carboxyl carrier protein: AM586_24410.
* 3-Methylfumaryl-CoA => (3S)-Citramalyl-CoA. 3-Methylfumaryl-CoA + H2O <=> (3S)-Citramalyl-CoA (R09282, EC 4.2.1.153). Catalysed by 3-methylfumaryl-CoA hydratase: AM586_25995.
* Crotonoyl-CoA <=> (S)-3-Hydroxybutanoyl-CoA. (S)-3-Hydroxybutanoyl-CoA <=> Crotonoyl-CoA + H2O (R03026, EC 4.2.1.150). Catalysed by short-chain-enoyl-CoA hydratase: AM586_16400.
* (S)-3-Hydroxybutanoyl-CoA <=> Acetoacetyl-CoA. (S)-3-Hydroxybutanoyl-CoA + NAD+ <=> Acetoacetyl-CoA + NADH + H+ (R01975, EC 1.1.1.35). Catalysed by 3-hydroxyacyl-CoA dehydrogenase: AM586_03710, AM586_14550.
* Acetoacetyl-CoA <=> Acetyl-CoA. 2 Acetyl-CoA <=> CoA + Acetoacetyl-CoA (R00238, EC 2.3.1.9). Catalysed by acetyl-CoA C-acetyltransferase: AM586_00610, AM586_01540.
* Pyruvate => Phosphoenolpyruvate. ATP + Pyruvate + H2O <=> AMP + Phosphoenolpyruvate + Orthophosphate (R00199, EC 2.7.9.2). Catalysed by pyruvate, water dikinase: AM586_13915, AM586_16990.
* Acetoacetyl-CoA <=> (R)-3-Hydroxybutanoyl-CoA. (R)-3-Hydroxybutanoyl-CoA + NADP+ <=> Acetoacetyl-CoA + NADPH + H+ (R01977, EC 1.1.1.36). Catalysed by acetoacetyl-CoA reductase: AM586_01545, AM586_09735.
* Acetate => Acetyl-CoA. ATP + Acetate + CoA <=> AMP + Diphosphate + Acetyl-CoA (R00235, EC 6.2.1.1). Catalysed by acetyl-CoA synthetase: AM586_07040, AM586_18300, AM586_20075.
* 10-Formyltetrahydrofolate => 5,10-Methenyltetrahydrofolate. 5,10-Methenyltetrahydrofolate + H2O <=> 10-Formyltetrahydrofolate + H+ (R01655, EC 3.5.4.9). Catalysed by methylenetetrahydrofolate dehydrogenase (NADP+) / methenyltetrahydrofolate cyclohydrolase: AM586_23105.
* 5,10-Methenyltetrahydrofolate => 5,10-Methylenetetrahydrofolate. 5,10-Methylenetetrahydrofolate + NADP+ <=> 5,10-Methenyltetrahydrofolate + NADPH (R01220, EC 1.5.1.5). Catalysed by methylenetetrahydrofolate dehydrogenase (NADP+) / methenyltetrahydrofolate cyclohydrolase: AM586_23105.
* 5,10-Methylenetetrahydrofolate => 5-Methyltetrahydrofolate. 5-Methyltetrahydrofolate + NAD+ <=> 5,10-Methylenetetrahydrofolate + NADH + H+ (R07168, EC 1.5.1.54). Catalysed by methylenetetrahydrofolate reductase (NADH): AM586_02205.
* Propanoyl-CoA => Propenoyl-CoA. Electron-transferring flavoprotein + Propanoyl-CoA <=> Reduced electron-transferring flavoprotein + Propenoyl-CoA (R04432, EC 1.3.8.1). Catalysed by butyryl-CoA dehydrogenase: AM586_00620.
* 3-Oxopropanoate => Acetyl-CoA. 3-Oxopropanoate + CoA + NAD+ <=> Acetyl-CoA + CO2 + NADH + H+ (R00705, EC 1.2.1.18, 1.2.1.27). Catalysed by malonate-semialdehyde dehydrogenase (acetylating) / methylmalonate-semialdehyde dehydrogenase: AM586_06190.
* 3-Oxopropanoate => Acetyl-CoA. 3-Oxopropanoate + CoA + NADP+ <=> Acetyl-CoA + CO2 + NADPH + H+ (R00706, EC 1.2.1.18). Catalysed by malonate-semialdehyde dehydrogenase (acetylating) / methylmalonate-semialdehyde dehydrogenase: AM586_06190.
* (S)-Malate <=> Pyruvate + CO2. (S)-Malate + NADP+ <=> Pyruvate + CO2 + NADPH + H+ (R00216, EC 1.1.1.40). Catalysed by malate dehydrogenase (oxaloacetate-decarboxylating)(NADP+): AM586_16255, AM586_25165.
* D-Ribose 5-phosphate <=> 5-Phospho-alpha-D-ribose 1-diphosphate. ATP + D-Ribose 5-phosphate <=> AMP + 5-Phospho-alpha-D-ribose 1-diphosphate (R01049, EC 2.7.6.1). Catalysed by ribose-phosphate pyrophosphokinase: AM586_03025.
* Pyruvate => Acetyl-CoA. Pyruvate + CoA + NAD+ <=> Acetyl-CoA + CO2 + NADH + H+ (R00209, EC 1.2.1.104). Catalysed by pyruvate dehydrogenase E1 component subunit alpha: AM586_20070; pyruvate dehydrogenase E1 component subunit beta: AM586_20065; pyruvate dehydrogenase E1 component: aceE (AM586_23100); dihydrolipoyl dehydrogenase: AM586_00350, AM586_15560, AM586_20610, AM586_23090; pyruvate dehydrogenase E2 component (dihydrolipoyllysine-residue acetyltransferase): AM586_20060, AM586_23095.
* Butanoyl-CoA => Crotonoyl-CoA. Butanoyl-CoA + FAD <=> FADH2 + Crotonoyl-CoA (R01175, EC 1.3.8.1). Catalysed by butyryl-CoA dehydrogenase: AM586_00620.
* (S)-3-Hydroxybutanoyl-CoA <=> Acetoacetyl-CoA. (S)-3-Hydroxybutanoyl-CoA + NADP+ <=> Acetoacetyl-CoA + NADPH + H+ (R01976, EC 1.1.1.157). Catalysed by 3-hydroxybutyryl-CoA dehydrogenase: AM586_03555, AM586_13345, AM586_16880, AM586_24775.
* 2-Oxoglutarate => Succinyl-CoA. 2-Oxoglutarate + CoA + NAD+ <=> Succinyl-CoA + CO2 + NADH + H+ (R08549, EC 1.2.1.105). Catalysed by 2-oxoglutarate dehydrogenase E1 component: sucA; dihydrolipoyl dehydrogenase: AM586_00350, AM586_15560, AM586_20610, AM586_23090; 2-oxoglutarate dehydrogenase E2 component (dihydrolipoamide succinyltransferase): AM586_20620.
* alpha-D-Glucose 6-phosphate <=> beta-D-Fructose 6-phosphate (R02740, EC 5.3.1.9). Catalysed by glucose-6-phosphate isomerase: AM586_21960.
* L-Serine => Ammonia + Pyruvate. L-Serine <=> Pyruvate + Ammonia (R00220, EC 4.3.1.17, 4.3.1.19). Catalysed by L-serine dehydratase: AM586_14305; threonine dehydratase: AM586_03585.
* Formate => CO2. Formate + NAD+ <=> H+ + CO2 + NADH (R00519, EC 1.17.1.9). Catalysed by formate dehydrogenase major subunit: AM586_18345, AM586_23650; formate dehydrogenase iron-sulfur subunit: AM586_18340; formate dehydrogenase subunit gamma: AM586_18330; formate dehydrogenase beta subunit: AM586_23655.
* D-Gluconic acid => 6-Phospho-D-gluconate. ATP + D-Gluconic acid <=> ADP + 6-Phospho-D-gluconate (R01737, EC 2.7.1.12). Catalysed by gluconokinase: AM586_25650.
* Formaldehyde => Formate. S-Formylglutathione + H2O <=> Formate + Glutathione (R00527, EC 3.1.2.12). Catalysed by S-formylglutathione hydrolase: AM586_18075.
* Formaldehyde => Formate. Formaldehyde + NAD+ + H2O <=> Formate + NADH + H+ (R00604, EC 1.2.1.46). Catalysed by glutathione-independent formaldehyde dehydrogenase: AM586_14810.
* Formaldehyde => Formate. S-(Hydroxymethyl)glutathione + NAD+ <=> S-Formylglutathione + NADH + H+ (R06983, EC 1.1.1.284). Catalysed by S-(hydroxymethyl)glutathione dehydrogenase / alcohol dehydrogenase: AM586_05175.
* Links beta-D-Glucose and D-Glucono-1,5-lactone. beta-D-Glucose + NAD+ <=> D-Glucono-1,5-lactone + NADH + H+ (R01520, EC 1.1.1.47). Catalysed by glucose 1-dehydrogenase: AM586_07050, AM586_07425.
* Links beta-D-Glucose and D-Glucono-1,5-lactone. beta-D-Glucose + NADP+ <=> D-Glucono-1,5-lactone + NADPH + H+ (R01521, EC 1.1.1.47). Catalysed by glucose 1-dehydrogenase: AM586_07050, AM586_07425.

## Modules complete in this genome
* Serine biosynthesis, glycerate-3P => serine (M00020)
* Cysteine biosynthesis, serine => cysteine (M00021)
* Citrate cycle, first carbon oxidation, oxaloacetate => 2-oxoglutarate (M00010)
* Citrate cycle, second carbon oxidation, 2-oxoglutarate => oxaloacetate (M00011)
* Glyoxylate cycle (M00012)
* Glycolysis, core module involving three-carbon compounds (M00002)
* PRPP biosynthesis, ribose-5P => PRPP (M00005)
* Glycolysis (Embden-Meyerhof pathway), glucose => pyruvate (M00001)
* Pentose phosphate pathway, non-oxidative phase, fructose-6P => ribose-5P (M00007)
* Citrate cycle (TCA cycle, Krebs cycle) (M00009)
* Glycine cleavage system (M00621)
* Phosphate acetyltransferase-acetate kinase pathway, acetyl-CoA => acetate (M00579)
* CAM (Crassulacean acid metabolism), dark (M00168)
* Pyruvate oxidation, pyruvate => acetyl-CoA (M00307)
* Methylcitrate cycle (M00982)
